AGORA2 Escherichia coli AI27: Vitamin B6 metabolism
Organism: Escherichia coli AI27
15 reactions and 19 genes.

1. Erythrose 4-phosphate dehydrogenase (E4PD), EC 1.2.1.72
   D-Erythrose 4-phosphate + H2O + NAD+ <=> 4-Phospho-D-erythronate + 2 H+ + NADH  (cytosol)
   Genes: 1089445.3.1370.peg

2. Erythronate 4-phosphate (4per) dehydrogenase (PERD), EC 1.1.1.290
   4-Phospho-D-erythronate + NAD+ <=> H+ + NADH + 2-Oxo-3-hydroxy-4-phosphobutanoate  (cytosol)
   Genes: 1089445.3.858_3.peg

3. O-Phospho-4-hydroxy-L-threonine:2-oxoglutarate aminotransferase (OHPBAT), EC 2.6.1.52
   L-glutamate + 2-Oxo-3-hydroxy-4-phosphobutanoate <=> 2-Oxoglutarate + O-Phospho-4-hydroxy-L-threonine  (cytosol)
   Genes: 1089445.3.910.peg

4. 4-Hydroxy-L-threonine synthase (4HTHRS), EC 4.2.3.1
   H2O + O-Phospho-4-hydroxy-L-threonine => 4-Hydroxy-L-threonine + phosphate  (cytosol)
   Genes: WP_000781052.1 or ECAI27_RS10060

5. NAD-dependent threonine 4-phosphate dehydrogenase (PHTHRDH), EC 1.1.1.262
   NAD+ + O-Phospho-4-hydroxy-L-threonine <=> 2-Amino-3-oxo-4-phosphonooxybutyrate + H+ + NADH  (cytosol)
   Genes: 1089445.3.3381_6.peg

6. 4-hydroxythreonine-4-phosphate dehydrogenase (AMOPBHL), EC 1.1.1.262
   2-Amino-3-oxo-4-phosphonooxybutyrate + H+ => 3-Amino-2-oxopropyl phosphate + CO2  (cytosol)
   Genes: WP_000241260.1 or ECAI27_RS05915

7. pyridoxine 5-phosphate synthase (PDX5PSYN), EC 2.6.99.2
   3-Amino-2-oxopropyl phosphate + 1-deoxy-D-xylulose 5-phosphate => 2 H2O + H+ + Pyridoxine 5-phosphate + phosphate  (cytosol)
   Genes: 1089445.3.3164.peg

8. Pyridoxine 5-Phosphate Oxidase (PDX5PO), EC 1.4.3.5
   O2 + Pyridoxine 5-phosphate => Hydrogen peroxide + Pyridoxal 5-phosphate  (cytosol)
   Genes: 1089445.3.771.peg

9. Pyridoxal 5-Phosphate Phosphatase (PYDXPP), EC 3.1.3.74
   H2O + Pyridoxal 5-phosphate => phosphate + Pyridoxal  (cytosol)
   Genes: 1089445.3.1479_16.peg

10. Pyridoxal Kinase (PYDXK), EC 2.7.1.35
   ATP + Pyridoxal => ADP + H+ + Pyridoxal 5-phosphate  (cytosol)
   Genes: 1089445.3.4342_11.peg or 1089445.3.769_11.peg

11. pyridoxine 5-phosphate oxidase (anaerboic (PDX5PO2), EC 1.4.3.5
   NAD+ + Pyridoxine 5-phosphate => H+ + NADH + Pyridoxal 5-phosphate  (cytosol)

12. 4-(phosphonooxy)threonine:NAD oxidoreductase (POTOR)
   NAD+ + O-Phospho-4-hydroxy-L-threonine <=> 3-Amino-2-oxopropyl phosphate + CO2 + NADH  (cytosol)
   Genes: ECAI27_RS05915 or WP_000241260.1

13. Pyridoxamine Kinase (PYDAMK), EC 2.7.1.35
   ATP + Pyridoxamine => ADP + H+ + Pyridoxamine 5-phosphate  (cytosol)
   Genes: (WP_000789751.1 or ECAI27_RS17630 or ECAI27_RS01605) or (ECAI27_RS10065 or WP_000241660.1)

14. Pyridoxamine 5-Phosphate Oxidase (PYAM5POr), EC 1.4.3.5
   H2O + O2 + Pyridoxamine 5-phosphate => Hydrogen peroxide + Ammonium + Pyridoxal 5-phosphate  (cytosol)
   Genes: ECAI27_RS17620

15. Pyridoxine Kinase (PYDXNK), EC 2.7.1.35
   ATP + Pyridoxine => ADP + H+ + Pyridoxine 5-phosphate  (cytosol)
   Genes: (WP_000789751.1 or ECAI27_RS01605 or ECAI27_RS17630) or (WP_000241660.1 or ECAI27_RS10065)

Genes: WP_000781052.1, ECAI27_RS10060, WP_000241260.1, ECAI27_RS05915, 1089445.3.1370.peg, 1089445.3.910.peg, 1089445.3.771.peg, 1089445.3.3164.peg, 1089445.3.858_3.peg, 1089445.3.3381_6.peg, ECAI27_RS17620, WP_000789751.1, ECAI27_RS17630, ECAI27_RS01605, ECAI27_RS10065, WP_000241660.1, 1089445.3.4342_11.peg, 1089445.3.769_11.peg, 1089445.3.1479_16.peg